Sulfur metabolism in an organism or community that the file does not name
Subsystem of iAB965 (AJBones/PhD-Models), a genome-scale metabolic model of an organism or community that the file does not name. It holds 3 reactions and 4 genes.

1. adenylyl-sulfate reductase
   AMP + FAD + 2 H+ + Sulfite <=> Adenosine 5-phosphosulfate + FADH2  (cytoplasm)
   Genes: gp_Cbei___FOUR____ONE____EIGHT____NINE__

2. Hydrogen-sulfide:ferredoxin oxidoreductase
   3 Reduced ferredoxin + 8 H+ + Sulfite => 3 Oxidized ferredoxin + 3 H2O + Hydrogen sulfide  (cytoplasm)
   Genes: gp_Cbei___THREE____ZERO____TWO____FOUR__

3. Sulfate adenyltransferase, EC 2.7.7.4
   ATP + GTP + H2O + Sulfate => Adenosine 5-phosphosulfate + GDP + Phosphate + Diphosphate  (cytoplasm)
   Genes: gp_Cbei___FOUR____ONE____EIGHT____SIX__ or gp_Cbei___FOUR____ONE____EIGHT____SEVEN__